# Cardiolipin Biosynthesis CL(a-13:0/i-14:0/a-15:0/i-21:0) (SMP0045949, PW046855)

Organism: Homo sapiens
Category: Disease

## Steps
1. NADH + Dihydroxyacetone phosphate + Hydrogen Ion => NAD + Glycerol 3-phosphate; enzyme: Glycerol-3-phosphate dehydrogenase [NAD(+)], cytoplasmic (GPD1)
2. Anteisotridecanoyl-CoA + Glycerol 3-phosphate => Coenzyme A + LPA(a-13:0/0:0); enzyme: Glycerol-3-phosphate acyltransferase 1, mitochondrial (GPAM)
3. LPA(a-13:0/0:0) + Isotetradecanoyl-CoA => Coenzyme A + PA(a-13:0/i-14:0); enzyme: 1-acyl-sn-glycerol-3-phosphate acyltransferase epsilon (AGPAT5)
4. Cytidine triphosphate + PA(a-13:0/i-14:0) => CDP-DG(a-13:0/i-14:0) + Pyrophosphate; enzyme: Phosphatidate cytidylyltransferase 2 (CDS2); EC 2.7.7.41
5. CDP-DG(a-13:0/i-14:0) + Glycerol 3-phosphate => Cytidine monophosphate + PGP(a-13:0/i-14:0); enzyme: CDP-diacylglycerol--glycerol-3-phosphate 3-phosphatidyltransferase, mitochondrial (PGS1); EC 2.7.8.5
6. Water + PGP(a-13:0/i-14:0) => PG(a-13:0/i-14:0) + Phosphate; enzyme: Phosphatidylglycerophosphatase and protein-tyrosine phosphatase 1 (PTPMT1)
7. CDP-DG(a-15:0/i-21:0) + PG(a-13:0/i-14:0) => Cytidine monophosphate + CL(a-13:0/i-14:0/a-15:0/i-21:0); enzyme: Cardiolipin synthase (CRLS1)

## Linked pathways
Glycolysis via Dihydroxyacetone phosphate

## Proteins
Phosphatidate cytidylyltransferase 2 (CDS2, O95674); Cardiolipin synthase (CRLS1, Q9UJA2); CDP-diacylglycerol--glycerol-3-phosphate 3-phosphatidyltransferase, mitochondrial (PGS1, Q32NB8); Glycerol-3-phosphate acyltransferase 1, mitochondrial (GPAM, Q9HCL2); Glycerol-3-phosphate dehydrogenase [NAD(+)], cytoplasmic (GPD1, P21695); Phosphatidylglycerophosphatase and protein-tyrosine phosphatase 1 (PTPMT1, Q8WUK0); 1-acyl-sn-glycerol-3-phosphate acyltransferase epsilon (AGPAT5, Q9NUQ2)

## Metabolites
Anteisotridecanoyl-CoA; CDP-DG(a-13:0/i-14:0); CDP-DG(a-15:0/i-21:0); CL(a-13:0/i-14:0/a-15:0/i-21:0); Coenzyme A; Cytidine monophosphate; Cytidine triphosphate; Dihydroxyacetone phosphate; Glycerol 3-phosphate; Hydrogen Ion; Isotetradecanoyl-CoA; LPA(a-13:0/0:0); NAD; NADH; PA(a-13:0/i-14:0); PG(a-13:0/i-14:0); PGP(a-13:0/i-14:0); Phosphate; Pyrophosphate; Water

## Description
Cardiolipin (CL) is an important component of the inner mitochondrial membrane where it constitutes about 20% of the total lipid composition. It is essential for the optimal function of numerous enzymes that are involved in mitochondrial energy metabolism. (Wikipedia) Cardiolipin biosynthesis occurs mainly in the mitochondria, but there also exists an alternative synthesis route for CDP-diacylglycerol that takes place in the endoplasmic reticulum. This second route may supplement this pathway. All membrane-localized enzymes are coloured dark green in the image. First, dihydroxyacetone phosphate (or glycerone phosphate) from glycolysis is used by the cytosolic enzyme glycerol-3-phosphate dehydrogenase [NAD(+)] to synthesize sn-glycerol 3-phosphate. Second, the mitochondrial outer membrane enzyme glycerol-3-phosphate acyltransferase esterifies an acyl-group to the sn-1 position of sn-glycerol 3-phosphate to form 1-acyl-sn-glycerol 3-phosphate (lysophosphatidic acid or LPA). Third, the enzyme 1-acyl-sn-glycerol-3-phosphate acyltransferase converts LPA into phosphatidic acid (PA or 1,2-diacyl-sn-glycerol 3-phosphate) by esterifying an acyl-group to the sn-2 position of the glycerol backbone. PA is then transferred to the inner mitochondrial membrane to continue cardiolipin synthesis. Fourth, magnesium-dependent phosphatidate cytidylyltransferase catalyzes the conversion of PA into CDP-diacylglycerol. Fifth, CDP-diacylglycerol--glycerol-3-phosphate 3-phosphatidyltransferase synthesizes phosphatidylglycerophosphate (PGP). Sixth, phosphatidylglycerophosphatase and protein-tyrosine phosphatase dephosphorylates PGP to form phosphatidylglycerol (PG). Last, cardiolipin synthase catalyzes the synthesis of cardiolipin by transferring a phosphatidyl group from a second CDP-diacylglycerol to PG. It requires a divalent metal cation cofactor. Newly synthesized cardiolipins undergo remodeling, a process carried out by the enzyme tafazzin. A mutated tafazzin gene disrupts this post-synthetic remodeling and causes Barth syndrome (BTHS), an X-linked human disease (PMID: 16973164). BTHS patients seem to lack acyl specificity and consequently, many potential cardiolipin species can exist (PMID: 16226238).

## References
PMID 16678169, PMID 21173190, PMID 22409430, PMID 18238778, PMID 16460752, PMID 24549054, PMID 7772607, PMID 14702039, PMID 17974005